1232452.0 (lanl/friendlyNets): Reactions with no subsystem (part 1 of 2)
Organism: Clostridiales bacterium VE202-14
210 reactions and 106 genes.

- => DNA replication in the cytosol. DNA replication, encoded by (MCX7951229.1 and MCX7951934.1 and MCX7950937.1 and MCX7951234.1 and MCX7951235.1 and MCX7951475.1 and MCX7951230.1 and MCX7950877.1 and MCX7950508.1 and MCX7950412.1) or MCX7951805.1 or MCX7950929.1.
- 0.00719528 Siroheme + 0.00719528 Mn2+ + 0.0544956 L-Tryptophan + 0.00309563 glycerol teichoic acid (n=45), linked, unsubstituted + 0.0251172 Phosphatidylglycerol dioctadecanoyl + 0.00719528 Sulfate + 0.00309563 Stearoyllipoteichoic acid (n=24), linked, glucose substituted + 0.00719528 Heme + 0.0251172 Stearoylcardiolipin (B. subtilis) + 0.00309563 glycerol teichoic acid (n=45), linked, D-ala substituted + 0.00309563 Peptidoglycan polymer (n subunits) + 0.00309563 tcam + 0.00719528 Ca2+ + 0.00719528 GSH + 0.00719528 Zn2+ + 0.00309563 Stearoyllipoteichoic acid (n=24), linked, D-alanine substituted + 0.00719528 Cl- + 0.00309563 glycerol teichoic acid (n=45), linked, glucose substituted + 0.0116907 dGTP + 0.00719528 S-Adenosyl-L-methionine + 0.409331 Glycine + 0.176189 L-Phenylalanine + RNA transcription + Protein biosynthesis + 0.161028 L-Proline + 0.00719528 Calomide + 0.00719528 Tetrahydrofolate + 0.00719528 FAD + 0.0151845 TTP + 0.0424026 GTP + 0.11104 L-Tyrosine + 0.186842 L-Threonine + 0.00309563 Stearoyllipoteichoic acid (n=24), linked, unsubstituted + 0.267561 L-Alanine + 0.0261242 CTP + 0.261005 L-Glutamine + 0.0251172 phosphatidylethanolamine dioctadecanoyl + 41.2914 ATP + 0.00719528 NADP + 0.056954 L-Cysteine + 0.00719528 Fe2+ + 0.00719528 BIOT + 0.193398 L-Arginine + 0.00719528 Putrescine + 0.34746 L-Leucine + 0.00719528 UDP-N-acetylglucosamine + 0.00719528 CoA + 0.00719528 ACP + 0.00719528 Spermidine + 0.00309563 Stearoyllipoteichoic acid (n=24), linked, N-acetyl-D-glucosamine + 0.148326 L-Aspartate + 0.00719528 TPP + 0.00719528 Mg + 0.00309563 Bactoprenyl diphosphate + 0.00719528 NAD + DNA replication + 0.261005 L-Glutamate + 0.0151845 dATP + 0.00719528 FMN + 0.00719528 K+ + 0.216753 L-Serine + 0.00719528 Menaquinone 8 + 0.307716 L-Valine + 0.148326 L-Asparagine + 41.257 H+ + 0.0819482 L-Histidine + 0.113498 L-Methionine + 0.0116907 dCTP + 0.00719528 Riboflavin + 0.270429 L-Isoleucine + 0.0282247 UTP + 0.00719528 5-Methyltetrahydrofolate + 0.00719528 fe3 + 0.323695 L-Lysine + 0.00719528 10-Formyltetrahydrofolate + 0.00719528 Ubiquinone-8 + 0.00719528 Co2+ + 0.00719528 Cu2+ + 0.00719528 Pyridoxal phosphate + 0.00719528 2-Demethylmenaquinone 8 => Biomass + 0.0123825 Peptidoglycan polymer (n-1 subunits) + 0.00719528 Cobinamide + 41.2498 Phosphate + 0.00719528 apo-ACP + 0.00719528 Dimethylbenzimidazole + 41.257 ADP + 45.354 H2O + 0.184897 PPi in the cytosol. biomass, no gene assigned.
- Prenol-45n teichoic acid-glucose substituted + Peptidoglycan polymer (n-1 subunits) => H+ + Undecaprenylphosphate + glycerol teichoic acid (n=45), linked, glucose substituted in the cytosol. Teichoic acid (glucose substituted) export (EC 3.6.3.40), no gene assigned.
- Prenol-45n teichoic acid + Peptidoglycan polymer (n-1 subunits) => H+ + Undecaprenylphosphate + glycerol teichoic acid (n=45), linked, unsubstituted in the cytosol. Teichoic acid (unsubstituted) export (EC 3.6.3.40), no gene assigned.
- Undecaprenyl-diphospho-N-acetylmuramoyl--N-acetylglucosamine-L-ala-D-glu-meso-2-6-diaminopimeloyl-D-ala-D-ala + Peptidoglycan polymer (n-1 subunits) => Bactoprenyl diphosphate + Peptidoglycan polymer (n subunits) in the cytosol. Peptidoglycan subunit synthesis, no gene assigned.
- Prenol-45n teichoic acid-alanine substituted + Peptidoglycan polymer (n-1 subunits) => H+ + Undecaprenylphosphate + glycerol teichoic acid (n=45), linked, D-ala substituted in the cytosol. Teichoic acid (D-alanine substituted) export (EC 3.6.3.40), no gene assigned.
- gly-asp-L + H2O <=> Glycine + L-Aspartate in the cytosol. aminopeptidase (EC 3.4.13.18), encoded by MCX7951162.1 or MCX7950347.1 or MCX7950745.1 or MCX7950745.1.
- Gly-Phe + H2O <=> L-Phenylalanine + Glycine in the cytosol. Gly-Phe aminopeptidase (EC 3.4.11.2), encoded by MCX7951162.1 or MCX7950347.1 or MCX7950745.1 or MCX7950745.1.
- H2O + L-alanylglycine <=> L-Alanine + Glycine in the cytosol. aminopeptidase (EC 3.4.13.18), encoded by MCX7951162.1 or MCX7950347.1 or MCX7950745.1 or MCX7950745.1.
- Gly-Tyr + H2O <=> L-Tyrosine + Glycine in the cytosol. Gly-Try aminopeptidase (EC 3.4.11.2), encoded by MCX7951162.1 or MCX7950347.1 or MCX7950745.1 or MCX7950745.1.
- Gly-Gln + H2O <=> Glycine + L-Glutamine in the cytosol. aminopeptidase (EC 3.4.13.18), encoded by MCX7951162.1 or MCX7950347.1 or MCX7950745.1 or MCX7950745.1.
- Gly-Cys + H2O <=> Glycine + L-Cysteine in the cytosol. Gly-Cys aminopeptidase (EC 3.4.11.2), encoded by MCX7951162.1 or MCX7950347.1 or MCX7950745.1 or MCX7950745.1.
- gly-glu-L + H2O <=> L-Glutamate + Glycine in the cytosol. methionyl aminopeptidase, encoded by MCX7951162.1 or MCX7950347.1 or MCX7950745.1 or MCX7950745.1.
- 10-Formyltetrahydrofolate + ATP + L-Glutamate => 10-Formyl-THF-L-glutamate + ADP + Phosphate + H+ in the cytosol. 10-Formyltetrahydrofolate:L-glutamate ligase (ADP-forming) (EC 6.3.2.12, 6.3.2.17), encoded by MCX7951733.1 and MCX7951733.1.
- H2O + ala-L-glu-L <=> L-Glutamate + L-Alanine in the cytosol. methionyl aminopeptidase, encoded by MCX7951162.1 or MCX7950347.1 or MCX7950745.1 or MCX7950745.1.
- H2O + ala-L-Thr-L <=> L-Threonine + L-Alanine in the cytosol. methionyl aminopeptidase, encoded by MCX7951162.1 or MCX7950347.1 or MCX7950745.1 or MCX7950745.1.
- Ala-Gln + H2O <=> L-Alanine + L-Glutamine in the cytosol. aminopeptidase (EC 3.4.13.18), encoded by MCX7951162.1 or MCX7950347.1 or MCX7950745.1 or MCX7950745.1.
- H2O + ala-L-asp-L <=> L-Alanine + L-Aspartate in the cytosol. aminopeptidase (EC 3.4.13.18), encoded by MCX7951162.1 or MCX7950347.1 or MCX7950745.1 or MCX7950745.1.
- Ala-His + H2O <=> L-Alanine + L-Histidine in the cytosol. aminopeptidase (EC 3.4.13.18), encoded by MCX7951162.1 or MCX7950347.1 or MCX7950745.1 or MCX7950745.1.
- met-L-ala-L + H2O + H+ <=> L-Alanine + L-Methionine in the cytosol. methionyl aminopeptidase, encoded by MCX7951162.1 or MCX7950347.1 or MCX7950745.1 or MCX7950745.1.
- ATP + L-Alanine + UDP-MurNAc => H2O + ADP + Phosphate + UDP-N-acetylmuramoyl-L-alanine in the cytosol. UDP-N-acetylmuramate-alanine ligase, no gene assigned.
- H2O + Gly-Met <=> Glycine + L-Methionine in the cytosol. aminopeptidase (EC 3.4.13.18), encoded by MCX7951162.1 or MCX7950347.1 or MCX7950745.1 or MCX7950745.1.
- Gly-Leu + H2O <=> Glycine + L-Leucine in the cytosol. Gly-Leu aminopeptidase (EC 3.4.11.2), encoded by MCX7951162.1 or MCX7950347.1 or MCX7950745.1 or MCX7950745.1.
- H2O + gly-asn-L <=> Glycine + L-Asparagine in the cytosol. methionyl aminopeptidase, encoded by MCX7951162.1 or MCX7950347.1 or MCX7950745.1 or MCX7950745.1.
- 1-Acyl-sn-glycero-3-phosphoethanolamine hexadec-9-enoyl + H2O <=> Glycerophosphoethanolamine + hexadecenoate + H+ in the cytosol. Lysophospholipase L1 (2-acylglycerophosphoethanolamine, n-C16:1) (periplasm) (EC 3.1.1.5), encoded by MCX7951411.1.
- 2-Acyl-sn-glycero-3-phosphoethanolamine dodecanoyl + H2O <=> H+ + Glycerophosphoethanolamine + ddca in the cytosol. Lysophospholipase L2 (2-acylglycerophosphoethanolamine, n-C12:0) (EC 3.1.1.5), encoded by MCX7951411.1.
- L-2-Lysophosphatidylethanolamine + H2O <=> H+ + Glycerophosphoethanolamine + octadecenoate in the cytosol. Lysophospholipase L1 (2-acylglycerophosphoethanolamine, n-C18:1) (periplasm) (EC 3.1.1.5), encoded by MCX7951411.1.
- 2-Acyl-sn-glycero-3-phosphoethanolamine (n-C16:0) + H2O <=> Palmitate + H+ + Glycerophosphoethanolamine in the cytosol. Lysophospholipase L2 (2-acylglycerophosphoethanolamine, n-C16:0) (EC 3.1.1.5), encoded by MCX7951411.1.
- 1-hexadecanoyl-sn-glycerol 3-phosphate + H2O <=> 2 H+ + Glycerol-3-phosphate + Palmitate in the cytosol. Lysophospholipase L1 (2-acylglycerophosphotidate, n-C16:0) (periplasm) (EC 3.1.1.5), encoded by MCX7951411.1.
- Glycerol-3-phosphate + CDP-1,2-diisopentadecanoylglycerol <=> Diisopentadecanoylphosphatidylglycerophosphate + CMP in the cytosol. isopentadecanoyl-CDPdiacylglycerol:sn-glycerol-3-phosphate 3-phosphatidyltransferase (EC 2.7.8.5), encoded by MCX7951786.1.
- 2-dodecanoyl-sn-glycerol 3-phosphate + H2O <=> ddca + 2 H+ + Glycerol-3-phosphate in the cytosol. Lysophospholipase L2 (2-acylglycerophosphotidate, n-C12:0) (EC 3.1.1.5), encoded by MCX7951411.1.
- 1-dodecanoyl-sn-glycerol 3-phosphate + H2O <=> H+ + Glycerol-3-phosphate + ddca in the cytosol. Lysophospholipase L1 (2-acylglycerophosphotidate, n-C12:0) (periplasm) (EC 3.1.1.5), encoded by MCX7951411.1.
- 2-octadec-11-enoyl-sn-glycerol 3-phosphate + H2O <=> octadecenoate + 2 H+ + Glycerol-3-phosphate in the cytosol. Lysophospholipase L2 (2-acylglycerophosphotidate, n-C18:1) (EC 3.1.1.5), encoded by MCX7951411.1.
- 1-octadec-11-enoyl-sn-glycerol 3-phosphate + H2O <=> 2 H+ + Glycerol-3-phosphate + octadecenoate in the cytosol. Lysophospholipase L1 (2-acylglycerophosphotidate, n-C18:1) (periplasm) (EC 3.1.1.5), encoded by MCX7951411.1.
- CDP-1,2-dianteisopentadecanoylglycerol + Glycerol-3-phosphate <=> Dianteisopentadecanoylphosphatidylglycerophosphate + CMP in the cytosol. anteisopentadecanoyl-CDPdiacylglycerol:sn-glycerol-3-phosphate 3-phosphatidyltransferase (EC 2.7.8.5), encoded by MCX7951786.1.
- CDP-1,2-dihexadecanoylglycerol + Glycerol-3-phosphate <=> Phosphatidylglycerophosphate dihexadecanoyl + CMP in the cytosol. Phosphatidylglycerol synthase (n-C16:0) (EC 2.7.8.5), encoded by MCX7951786.1.
- CDP-1,2-dioctadec-11-enoylglycerol + Glycerol-3-phosphate <=> Phosphatidylglycerophosphate dioctadec-11-enoyl + CMP in the cytosol. Phosphatidylglycerol synthase (n-C18:1) (EC 2.7.8.5), encoded by MCX7951786.1.
- 2-octadecanoyl-sn-glycerol 3-phosphate + H2O <=> ocdca + 2 H+ + Glycerol-3-phosphate in the cytosol. Lysophospholipase L2 (2-acylglycerophosphotidate, n-C18:0) (EC 3.1.1.5), encoded by MCX7951411.1.
- 1-octadecanoyl-sn-glycerol 3-phosphate + H2O <=> H+ + Glycerol-3-phosphate + ocdca in the cytosol. Lysophospholipase L1 (2-acylglycerophosphotidate, n-C18:0) (periplasm) (EC 3.1.1.5), encoded by MCX7951411.1.
- CDP-1,2-diisohexadecanoylglycerol + Glycerol-3-phosphate <=> Diisohexadecanoylphosphatidylglycerophosphate + CMP in the cytosol. isohexadecanoyl-CDPdiacylglycerol:sn-glycerol-3-phosphate 3-phosphatidyltransferase (EC 2.7.8.5), encoded by MCX7951786.1.
- 2-hexadec-9-enoyl-sn-glycerol 3-phosphate + H2O <=> 2 H+ + Glycerol-3-phosphate + hexadecenoate in the cytosol. Lysophospholipase L2 (2-acylglycerophosphotidate, n-C16:1) (EC 3.1.1.5), encoded by MCX7951411.1.
- Dodecanoyl-ACP + Glycerol-3-phosphate => ACP + 1-dodecanoyl-sn-glycerol 3-phosphate in the cytosol. glycerol-3-phosphate acyltransferase (C12:0) (EC 2.3.1.15), encoded by MCX7950873.1.
- ATP + ACP + hexadecenoate => Hexadecenoyl-ACP + PPi + AMP + 2 H+ in the cytosol. acyl-[acyl-carrier-protein] synthetase  (n-C16:1) (EC 6.2.1.20), encoded by MCX7950873.1.
- ATP + ddca + ACP => PPi + AMP + H+ + Dodecanoyl-ACP in the cytosol. laurate-[acyl-carrier-protein] ligase (EC 6.2.1.20), encoded by MCX7950873.1.
- ATP + ACP + tetradecenoate => PPi + AMP + 2 H+ + Tetradecenoyl-ACP in the cytosol. acyl-[acyl-carrier-protein] synthetase  (n-C14:1) (EC 6.2.1.20), encoded by MCX7950873.1.
- Tetradecenoyl-ACP + 2 H+ + Glycerol-3-phosphate => ACP + 1-tetradec-7-enoyl-sn-glycerol 3-phosphate in the cytosol. glycerol-3-phosphate acyltransferase (C14:1) (EC 2.3.1.15), encoded by MCX7950873.1.
- 1-tetradec-7-enoyl-sn-glycerol 3-phosphate + H2O => tetradecenoate + 2 H+ + Glycerol-3-phosphate in the cytosol. Lysophospholipase L1 (2-acylglycerophosphotidate, n-C14:1) (periplasm) (EC 3.1.1.5), encoded by MCX7951411.1.
- CDP-1,2-dioctadecanoylglycerol + Glycerol-3-phosphate <=> Phosphatidylglycerophosphate dioctadecanoyl + CMP in the cytosol. Phosphatidylglycerol synthase (n-C18:0) (EC 2.7.8.5), encoded by MCX7951786.1.
- H2O + Phosphatidylglycerophosphate dioctadecanoyl => Phosphate + H+ + Phosphatidylglycerol dioctadecanoyl in the cytosol. phosphatidylglycerol phosphate phosphatase (n-C18:0) (EC 3.1.3.27), no gene assigned.
- 2 Phosphatidylglycerol dioctadecanoyl => Glycerol + Stearoylcardiolipin (B. subtilis) in the cytosol. stearoyl-cardiolipin synthase, no gene assigned.
- 2-hexadecanoyl-sn-glycerol 3-phosphate + H2O <=> 2 H+ + Glycerol-3-phosphate + Palmitate in the cytosol. Lysophospholipase L2 (2-acylglycerophosphotidate, n-C16:0) (EC 3.1.1.5), encoded by MCX7951411.1.
- CDP-1,2-ditetradec-7-enoylglycerol + Glycerol-3-phosphate <=> Phosphatidylglycerophosphate ditetradec-7-enoyl + CMP in the cytosol. Phosphatidylglycerol synthase (n-C14:1) (EC 2.7.8.5), encoded by MCX7951786.1.
- 2-tetradecanoyl-sn-glycerol 3-phosphate + H2O <=> 2 H+ + Glycerol-3-phosphate + Myristic acid in the cytosol. Lysophospholipase L2 (2-acylglycerophosphotidate, n-C14:0) (EC 3.1.1.5), encoded by MCX7951411.1.
- CDP-1,2-dianteisoheptadecanoylglycerol + Glycerol-3-phosphate <=> Dianteisoheptadecanoylphosphatidylglycerophosphate + CMP in the cytosol. anteisoheptadecanoyl-CDPdiacylglycerol:sn-glycerol-3-phosphate 3-phosphatidyltransferase (EC 2.7.8.5), encoded by MCX7951786.1.
- CDP-1,2-ditetradecanoylglycerol + Glycerol-3-phosphate <=> Phosphatidylglycerophosphate ditetradecanoyl + CMP in the cytosol. Phosphatidylglycerol synthase (n-C14:0) (EC 2.7.8.5), encoded by MCX7951786.1.
- CDP-1,2-diisoheptadecanoylglycerol + Glycerol-3-phosphate <=> Diisoheptadecanoylphosphatidylglycerophosphate + CMP in the cytosol. isoheptadecanoyl-CDPdiacylglycerol:sn-glycerol-3-phosphate 3-phosphatidyltransferase (EC 2.7.8.5), encoded by MCX7951786.1.
- Palmitoyl-ACP + 2 H+ + Glycerol-3-phosphate => ACP + 1-hexadecanoyl-sn-glycerol 3-phosphate in the cytosol. glycerol-3-phosphate acyltransferase (C16:0) (EC 2.3.1.15), encoded by MCX7950873.1.
- 1-hexadec-9-enoyl-sn-glycerol 3-phosphate + H2O <=> 2 H+ + Glycerol-3-phosphate + hexadecenoate in the cytosol. Lysophospholipase L1 (2-acylglycerophosphotidate, n-C16:1) (periplasm) (EC 3.1.1.5), encoded by MCX7951411.1.
- CDP-1,2-diisotetradecanoylglycerol + Glycerol-3-phosphate <=> Diisotetradecanoylphosphatidylglycerophosphate + CMP in the cytosol. isotetradecanoyl-CDPdiacylglycerol:sn-glycerol-3-phosphate 3-phosphatidyltransferase (EC 2.7.8.5), encoded by MCX7951786.1.
- H2O + 1-tetradecanoyl-sn-glycerol 3-phosphate <=> H+ + Glycerol-3-phosphate + Myristic acid in the cytosol. Lysophospholipase L1 (2-acylglycerophosphotidate, n-C14:0) (periplasm) (EC 3.1.1.5), encoded by MCX7951411.1.
- CDP-1,2-didodecanoylglycerol + Glycerol-3-phosphate <=> Phosphatidylglycerophosphate didodecanoyl + CMP in the cytosol. Phosphatidylglycerol synthase (n-C12:0) (EC 2.7.8.5), encoded by MCX7951786.1.
- CDP-1,2-dihexadec-9-enoylglycerol + Glycerol-3-phosphate <=> Phosphatidylglycerophosphate dihexadec-9-enoyl + CMP in the cytosol. Phosphatidylglycerol synthase (n-C16:1) (EC 2.7.8.5), encoded by MCX7951786.1.
- 2-Acyl-sn-glycero-3-phosphoethanolamine tetradecanoyl + H2O <=> Myristic acid + H+ + Glycerophosphoethanolamine in the cytosol. Lysophospholipase L2 (2-acylglycerophosphoethanolamine, n-C14:0) (EC 3.1.1.5), encoded by MCX7951411.1.
- 2-Acyl-sn-glycero-3-phosphoethanolamine octadec-11-enoyl + H2O <=> H+ + Glycerophosphoethanolamine + octadecenoate in the cytosol. Lysophospholipase L2 (2-acylglycerophosphoethanolamine, n-C18:1) (EC 3.1.1.5), encoded by MCX7951411.1.
- 2-Acyl-sn-glycero-3-phosphoethanolamine (n-C18:0) + H2O <=> H+ + Glycerophosphoethanolamine + ocdca in the cytosol. Lysophospholipase L2 (2-acylglycerophosphoethanolamine, n-C18:0) (EC 3.1.1.5), encoded by MCX7951411.1.
- 1-Acyl-sn-glycero-3-phosphoethanolamine tetradecanoyl + H2O <=> H+ + Glycerophosphoethanolamine + Myristic acid in the cytosol. Lysophospholipase L1 (2-acylglycerophosphoethanolamine, n-C14:0) (periplasm) (EC 3.1.1.5), encoded by MCX7951411.1.
- 1-Acyl-sn-glycero-3-phosphoethanolamine dodecanoyl + H2O <=> H+ + Glycerophosphoethanolamine + ddca in the cytosol. Lysophospholipase L1 (2-acylglycerophosphoethanolamine, n-C12:0) (periplasm) (EC 3.1.1.5), encoded by MCX7951411.1.
- 1-Acyl-sn-glycero-3-phosphoethanolamine hexadecanoyl + H2O <=> H+ + Palmitate + Glycerophosphoethanolamine in the cytosol. Lysophospholipase L1 (2-acylglycerophosphoethanolamine, n-C16:0) (periplasm) (EC 3.1.1.5), encoded by MCX7951411.1.
- 1-Acyl-sn-glycero-3-phosphoglycerol hexadecanoyl + H2O <=> H+ + Palmitate + Glycerophosphoglycerol in the cytosol. Lysophospholipase L1 (2-acylglycerophosphoglycerol, n-C16:0) (periplasm) (EC 3.1.1.5), encoded by MCX7951411.1.
- 2-Acyl-sn-glycero-3-phosphoglycerol hexadecanoyl + H2O <=> H+ + Palmitate + Glycerophosphoglycerol in the cytosol. Lysophospholipase L2 (2-acylglycerophosphoglycerol, n-C16:0) (EC 3.1.1.5), encoded by MCX7951411.1.
- 1-Acyl-sn-glycero-3-phosphoglycerol hexadec-9-enoyl + H2O <=> Glycerophosphoglycerol + H+ + hexadecenoate in the cytosol. Lysophospholipase L1 (2-acylglycerophosphoglycerol, n-C16:1) (periplasm) (EC 3.1.1.5), encoded by MCX7951411.1.
- 2-Acyl-sn-glycero-3-phosphoglycerol dodecanoyl + H2O <=> H+ + ddca + Glycerophosphoglycerol in the cytosol. Lysophospholipase L2 (2-acylglycerophosphoglycerol, n-C12:0) (EC 3.1.1.5), encoded by MCX7951411.1.
- 1-Acyl-sn-glycero-3-phosphoglycerol dodecanoyl + H2O <=> H+ + ddca + Glycerophosphoglycerol in the cytosol. Lysophospholipase L1 (2-acylglycerophosphoglycerol, n-C12:0) (periplasm) (EC 3.1.1.5), encoded by MCX7951411.1.
- 1-Acyl-sn-glycero-3-phosphoglycerol octadecanoyl + H2O <=> H+ + ocdca + Glycerophosphoglycerol in the cytosol. Lysophospholipase L1 (2-acylglycerophosphoglycerol, n-C18:0) (periplasm) (EC 3.1.1.5), encoded by MCX7951411.1.
- 2-Acyl-sn-glycero-3-phosphoglycerol octadecanoyl + H2O <=> H+ + ocdca + Glycerophosphoglycerol in the cytosol. Lysophospholipase L2 (2-acylglycerophosphoglycerol, n-C18:0) (EC 3.1.1.5), encoded by MCX7951411.1.
- 1-Acyl-sn-glycero-3-phosphoglycerol tetradec-7-enoyl + H2O <=> H+ + Glycerophosphoglycerol + tetradecenoate in the cytosol. Lysophospholipase L1 (2-acylglycerophosphoglycerol, n-C14:1) (periplasm) (EC 3.1.1.5), encoded by MCX7951411.1.
- 2-Acyl-sn-glycero-3-phosphoglycerol tetradecanoyl + H2O <=> H+ + Glycerophosphoglycerol + Myristic acid in the cytosol. Lysophospholipase L2 (2-acylglycerophosphoglycerol, n-C14:0) (EC 3.1.1.5), encoded by MCX7951411.1.
- 2-Acyl-sn-glycero-3-phosphoglycerol octadec-11-enoyl + H2O <=> H+ + Glycerophosphoglycerol + octadecenoate in the cytosol. Lysophospholipase L2 (2-acylglycerophosphoglycerol, n-C18:1) (EC 3.1.1.5), encoded by MCX7951411.1.
- 1-Acyl-sn-glycero-3-phosphoglycerol tetradecanoyl + H2O <=> H+ + Glycerophosphoglycerol + Myristic acid in the cytosol. Lysophospholipase L1 (2-acylglycerophosphoglycerol, n-C14:0) (periplasm) (EC 3.1.1.5), encoded by MCX7951411.1.
- 1-Acyl-sn-glycero-3-phosphoglycerol octadec-11-enoyl + H2O <=> H+ + Glycerophosphoglycerol + octadecenoate in the cytosol. Lysophospholipase L1 (2-acylglycerophosphoglycerol, n-C18:1) (periplasm) (EC 3.1.1.5), encoded by MCX7951411.1.
- 2-Acyl-sn-glycero-3-phosphoglycerol hexadec-9-enoyl + H2O <=> H+ + Glycerophosphoglycerol + hexadecenoate in the cytosol. Lysophospholipase L2 (2-acylglycerophosphoglycerol, n-C16:1) (EC 3.1.1.5), encoded by MCX7951411.1.
- 2-Acyl-sn-glycero-3-phosphoethanolamine hexadec-9-enoyl + H2O <=> H+ + Glycerophosphoethanolamine + hexadecenoate in the cytosol. Lysophospholipase L2 (2-acylglycerophosphoethanolamine, n-C16:1) (EC 3.1.1.5), encoded by MCX7951411.1.
- 1-Acyl-sn-glycero-3-phosphoethanolamine tetradec-7-enoyl + H2O <=> H+ + Glycerophosphoethanolamine + tetradecenoate in the cytosol. Lysophospholipase L1 (2-acylglycerophosphoethanolamine, n-C14:1) (periplasm) (EC 3.1.1.5), encoded by MCX7951411.1.
- 1,2-Dianteisopentadecanoyl-sn-glycerol + UDP-glucose <=> UDP + Monoglucosyl-1,2 dianteisopentadecanoylglycerol in the cytosol. anteisopentadecanoyl-UDP-glucosyltransferase (monoglucosyl), encoded by MCX7951012.1.
- UDP-glucose + Monoglucosyl-1,2 dianteisopentadecanoylglycerol <=> UDP + Diglucosyl-1,2 dianteisopentadecanoylglycerol in the cytosol. anteisopentadecanoyl-UDP-glucosyltransferase (diglucosyl), encoded by MCX7951012.1.
- Myristoyl-ACP + 1-tetradecanoyl-sn-glycerol 3-phosphate + H+ => ACP + 1,2-ditetradecanoyl-sn-glycerol 3-phosphate in the cytosol. 1-tetradecanoyl-sn-glycerol 3-phosphate O-acyltransferase (n-C14:0) (EC 2.3.1.51), encoded by MCX7951979.1.
- LACT + H2O <=> D-Glucose + Galactose in the cytosol. Lactose galactohydrolase (EC 3.2.1.108, 3.2.1.23), encoded by MCX7951695.1.
- Maltopentaose + H2O <=> Maltotetraose + D-Glucose in the cytosol. Maltodextrin glucosidase (maltopentaose), encoded by MCX7951607.1.
- Maltohexaose + H2O <=> D-Glucose + Maltopentaose in the cytosol. Maltodextrin glucosidase (maltohexaose), encoded by MCX7951607.1.
- H2O + Maltotetraose <=> D-Glucose + Amylotriose in the cytosol. Maltodextrin glucosidase (maltotetraose), encoded by MCX7950494.1.
- Maltoheptaose + H2O <=> D-Glucose + Maltohexaose in the cytosol. Maltodextrin glucosidase (maltoheptaose), encoded by MCX7950494.1.
- Phosphate + Maltohexaose <=> Glucose-1-phosphate + Maltopentaose in the cytosol. Maltodextrin phosphorylase (maltohexaose), encoded by MCX7950705.1.
- Phosphate + Maltopentaose <=> Glucose-1-phosphate + Maltotetraose in the cytosol. Maltodextrin phosphorylase (maltopentaose), encoded by MCX7950705.1.
- Phosphate + Glycogen <=> Glucose-1-phosphate + glycogen(n-1) in the cytosol. 1,4-alpha-glucan-branching enzyme, encoded by MCX7950705.1.
- glycogen(n-1) + ADPglucose <=> Glycogen + ADP in the cytosol. glycogen synthase (ADPGlc) (EC 2.4.1.21), encoded by MCX7951911.1.
- L-Serine + Homocysteine <=> Cystathionine + H2O in the cytosol. L-Serine hydro-lyase (adding homocysteine) (EC 4.2.1.22), encoded by MCX7950394.1.
- 1,2-Diacyl-sn-glycerol ditetradec-7-enoyl + ATP => 1,2-ditetradec-7-enoyl-sn-glycerol 3-phosphate + ADP in the cytosol. diacylglycerol kinase (n-C14:1) (EC 2.7.1.107), encoded by MCX7950450.1.
- 1,2-Dianteisoheptadecanoyl-sn-glycerol + ATP <=> 1,2-dianteisoheptadecanoyl-sn-glycerol 3-phosphate + ADP in the cytosol. anteisoheptadecanoyl-Diacylglycerol kinase (EC 2.7.1.107), encoded by MCX7950450.1.
- H2S2O3 + O-Acetyl-L-serine + trdrd => Acetate + Sulfite + L-Cysteine + H+ + trdox in the cytosol. O3-acetyl-L-serine:thiosulfate 2-amino-2-carboxyethyltransferase (reducing, L-cysteine-forming) (EC 2.5.1.47, 2.5.1.49), encoded by MCX7951497.1.
- Citrate <=> Acetate + Oxaloacetate in the cytosol. citrate oxaloacetate-lyase (forming acetate from the pro-S carboxymethyl group of citrate) (EC 4.1.3.6), encoded by MCX7951578.1.
- H2CO3 + Holo-[carboxylase] + ATP => Carboxybiotin-carboxyl-carrier protein + ADP + Phosphate + H+ in the cytosol. biotin-carboxyl-carrier-protein:carbon-dioxide ligase (ADP-forming) (EC 6.3.4.14), encoded by MCX7951960.1.
- phosphatidylserine ditetradecanoyl + 2 H+ => phosphatidylethanolamine ditetradecanoyl + CO2 in the cytosol. Phosphatidylserine decarboxylase (n-C14:0) (EC 4.1.1.65), encoded by MCX7950896.1.
- UDP-glucose + 1,2-Dianteisoheptadecanoyl-sn-glycerol <=> Monoglucosyl-1,2 dianteisoheptadecanoylglycerol + UDP in the cytosol. anteisoheptadecanoyl-UDP-glucosyltransferase (monoglucosyl), encoded by MCX7951012.1.